One subsystem of BL7 (wtscott31/megasphaera-mjr8396c-gem), a genome-scale metabolic model of an organism or community that the file does not name: 15 reactions and 7 genes.

1. L-Leucine:2-oxoglutarate aminotransferase, EC 2.6.1.42
   2-Oxoglutarate + L-Leucine ⇌ L-Glutamate + 4MOP  (cytosol)
   Genes: APHX01000037_1_33

2. L-Valine:2-oxoglutarate aminotransferase, EC 2.6.1.42
   2-Oxoglutarate + L-Valine ⇌ L-Glutamate + 3-Methyl-2-oxobutanoate  (cytosol)
   Genes: APHX01000037_1_33

3. L-Isoleucine:2-oxoglutarate aminotransferase, EC 2.6.1.42
   2-Oxoglutarate + L-Isoleucine ⇌ L-Glutamate + 3MOP  (cytosol)
   Genes: APHX01000037_1_33

4. 2,3-Dihydroxy-3-methylbutanoate hydro-lyase, EC 4.2.1.9
   2,3-Dihydroxy-isovalerate → H2O + 3-Methyl-2-oxobutanoate  (cytosol)
   Genes: APHX01000001_1_16

5. (R)-2,3-Dihydroxy-3-methylbutanoate hydro-lyase, EC 4.2.1.9
   (2R)-2,3-dihydroxy-3-methylbutanoate → H2O + 3-Methyl-2-oxobutanoate  (cytosol)
   Genes: APHX01000001_1_16

6. pyruvate:pyruvate acetaldehydetransferase (decarboxylating), EC 2.2.1.6
   H+ + 2 Pyruvate → CO2 + ALCTT  (cytosol)
   Genes: APHX01000001_1_18 or APHX01000016_1_4 or APHX01000023_1_53

7. 2-Acetolactate pyruvate-lyase (carboxylating), EC 2.2.1.6
   ALCTT + TPP ⇌ Pyruvate + 2-Hydroxyethyl-ThPP  (cytosol)
   Genes: APHX01000001_1_18 or APHX01000016_1_4 or APHX01000023_1_53

8. pyruvate:thiamin diphosphate acetaldehydetransferase (decarboxylating), EC 2.2.1.6
   H+ + Pyruvate + TPP → CO2 + 2-Hydroxyethyl-ThPP  (cytosol)
   Genes: APHX01000001_1_18 or APHX01000016_1_4 or APHX01000023_1_53

9. (S)-2-Aceto-2-hydroxybutanoate pyruvate-lyase (carboxylating), EC 2.2.1.6
   2-Hydroxyethyl-ThPP + 2-Oxobutyrate ⇌ TPP + 2-Aceto-2-hydroxybutanoate  (cytosol)
   Genes: APHX01000001_1_18 or APHX01000016_1_4 or APHX01000023_1_53

10. (S)-2-Acetolactate pyruvate-lyase (carboxylating), EC 2.2.1.6
   TPP + (2S)-2-hydroxy-2-methyl-3-oxobutanoate ⇌ Pyruvate + 2-Hydroxyethyl-ThPP  (cytosol)
   Genes: APHX01000001_1_18 or APHX01000016_1_4 or APHX01000023_1_53

11. pyruvate:2-oxobutanoate acetaldehydetransferase (decarboxylating), EC 2.2.1.6
   H+ + Pyruvate + 2-Oxobutyrate → CO2 + 2-Aceto-2-hydroxybutanoate  (cytosol)
   Genes: APHX01000001_1_18 or APHX01000016_1_4 or APHX01000023_1_53

12. ketol-acid reductoisomerase (2-Acetolactate), EC 1.1.1.86
   H+ + NADPH + 2-Aceto-2-hydroxybutanoate ⇌ NADP + 2,3-Dihydroxy-3-methylvalerate  (cytosol)
   Genes: APHX01000001_1_19 or APHX01000016_1_3

13. (R)-2,3-Dihydroxy-3-methylpentanoate hydro-lyase, EC 4.2.1.9
   2,3-Dihydroxy-3-methylvalerate → H2O + 3MOP  (cytosol)
   Genes: APHX01000001_1_16

14. dihydroxy-acid dehydratase (2,3-dihydroxy-3-methylpentanoate), EC 4.2.1.9
   2,3-Dihydroxy-3-methylvalerate → H2O + (R)-2-Oxo-3-methylpentanoate  (cytosol)
   Genes: APHX01000001_1_16

15. pyruvate:pyruvate acetaldehydetransferase (decarboxylating), EC 2.2.1.6
   H+ + 2 Pyruvate → CO2 + (2S)-2-hydroxy-2-methyl-3-oxobutanoate  (cytosol)
   Genes: APHX01000001_1_18 or APHX01000016_1_4 or APHX01000023_1_53

Genes: APHX01000001_1_18, APHX01000016_1_4, APHX01000023_1_53, APHX01000037_1_33, APHX01000001_1_16, APHX01000001_1_19, APHX01000016_1_3

Subsystem: L-isoleucine biosynthesis IV